887712.6 (emmamglass/PATHGENN): Fatty acid biosynthesis
Organism: Chlamydia trachomatis L2c
41 reactions and 9 genes.
The model file names no subsystems; reactions are grouped by the subsystem or pathway that their identifiers have in BiGG, VMH, KEGG or MetaCyc, so a group may be only a fragment of its pathway.
Gene identifiers with a prefix, such as ctr:CT_123, appear to be sequence matches in KEGG and can belong to other species.

- Acetyl-CoA + H2CO3 + ATP -> ADP + Phosphate + H+ + Malonyl-CoA in the cytosol. ACCOACr (EC 6.4.1.2), encoded by ctr:CT_123 or ctrp:L11322_00299 or ctrp:L11322_00271 or ctrp:L11322_00126.
- ACP + H+ + Malonyl-CoA <-> Malonyl-acyl-carrierprotein- + CoA in the cytosol. FabD (EC 2.3.1.39, 2.3.1.85, 2.3.1.86), encoded by ctrp:L11322_00244.
- Butyryl-ACP + Malonyl-acyl-carrierprotein- <-> CO2 + 3-Oxohexanoyl-[acp] + ACP in the cytosol. 3-oxo-hexanoyl-[acyl-carrier protein] synthase (EC 2.3.1.179, 2.3.1.180, 2.3.1.41), encoded by ctrp:L11322_00819.
- NADP + D-3-Hydroxyhexanoyl-[acp] <-> 3-Oxohexanoyl-[acp] + NADPH in the cytosol. 3-Hydroxyhexanoyl-[Acyl-Carrier Protein] Reductase (EC 1.1.1.100, 2.3.1.85, 2.3.1.86), encoded by ctrd:SOTOND1_00247.
- Myristoyl-ACP + Malonyl-acyl-carrierprotein- <-> CO2 + 3-oxohexadecanoyl-acp + ACP in the cytosol. 3-oxoacyl-[acyl-carrier-protein] synthase (EC 2.3.1.179, 2.3.1.180, 2.3.1.41), encoded by ctrp:L11322_00819.
- NADP + 2 H+ + R-3-hydroxypalmitoyl-acyl-carrierprotein- <-> 3-oxohexadecanoyl-acp + NADPH in the cytosol. (3R)-3-Hydroxypalmitoyl-[acyl-carrier-protein]:NADP+ oxidoreductase (EC 1.1.1.100, 2.3.1.85, 2.3.1.86), encoded by ctrd:SOTOND1_00247.
- Octanoyl-ACP + Malonyl-acyl-carrierprotein- <-> CO2 + 3-oxodecanoyl-acp + ACP in the cytosol. 3-oxo-decanoyl-[acyl-carrier protein] synthase (EC 2.3.1.179, 2.3.1.180, 2.3.1.41), encoded by ctrp:L11322_00819.
- NADP + (R)-3-Hydroxydecanoyl-[acyl-carrier protein] <-> 3-oxodecanoyl-acp + NADPH + H+ in the cytosol. (3R)-3-Hydroxydecanoyl-[acyl-carrier-protein]:NADP+ oxidoreductase (EC 1.1.1.100, 2.3.1.85, 2.3.1.86), encoded by ctrd:SOTOND1_00247.
- Dodecanoyl-ACP + Malonyl-acyl-carrierprotein- <-> CO2 + 3-oxotetradecanoyl-acp + ACP in the cytosol. Beta-Ketoacyl-Acp Synthetase (EC 2.3.1.179, 2.3.1.180, 2.3.1.41), encoded by ctrp:L11322_00819.
- NADP + HMA <-> 3-oxotetradecanoyl-acp + NADPH in the cytosol. 3-Oxo-Meristoyl-[Acyl-Carrier Protein] Reductase (EC 1.1.1.100, 2.3.1.85, 2.3.1.86), encoded by ctrd:SOTOND1_00247.
- Hexanoyl-ACP + H+ + Malonyl-acyl-carrierprotein- <-> CO2 + 3-oxooctanoyl-acp + ACP in the cytosol. 3-oxo-octanoyl-[acyl-carrier protein] synthase (EC 2.3.1.179, 2.3.1.180, 2.3.1.41), encoded by ctrp:L11322_00819.
- NADP + (R)-3-Hydroxyoctanoyl-[acyl-carrier protein] <-> 3-oxooctanoyl-acp + NADPH + H+ in the cytosol. (3R)-3-Hydroxyoctanoyl-[acyl-carrier-protein]:NADP+ oxidoreductase (EC 1.1.1.100, 2.3.1.85, 2.3.1.86), encoded by ctrd:SOTOND1_00247.
- Acetyl-ACP + Malonyl-acyl-carrierprotein- <-> CO2 + Acetoacetyl-ACP + ACP in the cytosol. Acetoacetyl-[Acyl-Carrier Protein] Synthase (EC 2.3.1.179, 2.3.1.180, 2.3.1.41), encoded by ctrp:L11322_00819.
- NADP + (R)-3-Hydroxybutanoyl-[acyl-carrier protein] <-> Acetoacetyl-ACP + NADPH in the cytosol. (3R)-3-Hydroxybutanoyl-[acyl-carrier protein]:NADP+ oxidoreductase (EC 1.1.1.100, 2.3.1.85, 2.3.1.86), encoded by ctrd:SOTOND1_00247.
- Decanoyl-ACP + Malonyl-acyl-carrierprotein- <-> CO2 + 3-oxododecanoyl-acp + ACP in the cytosol. 3-oxo-dodecanoyl-[acyl-carrier protein] synthase (EC 2.3.1.179, 2.3.1.180, 2.3.1.41), encoded by ctrp:L11322_00819.
- NADP + D-3-Hydroxydodecanoyl-[acp] <-> 3-oxododecanoyl-acp + NADPH in the cytosol. 3-Oxo-Dodecanoyl-[Acyl-Carrier Protein] Reductase (EC 1.1.1.100, 2.3.1.85, 2.3.1.86), encoded by ctrd:SOTOND1_00247.
- hexadecanoyl-acp + H+ + Malonyl-acyl-carrierprotein- <-> CO2 + ACP + 3-Oxostearoyl-[acp] in the cytosol. 3-Oxoacyl-[Acyl-Carrier-Protein] Synthase Homolog (EC 2.3.1.-, 2.3.1.179, 2.3.1.41), encoded by ctrp:L11322_00819.
- 3-Oxostearoyl-[acp] + NADPH + H+ <-> NADP + 3-Hydroxystearoyl-[acp] in the cytosol. 3-oxoacyl-[acyl-carrier-protein] reductase (EC 1.1.1.100), encoded by ctrd:SOTOND1_00247.
- 3-Hydroxystearoyl-[acp] <-> (2E)-Octadecenoyl-[acp] + H2O in the cytosol. 3-Hydroxyacyl-Thioester Dehydratase (EC 4.2.1.-), encoded by ctr:CT_532.
- Stearoyl-[acyl-carrier protein] + NAD <-> NADH + H+ + (2E)-Octadecenoyl-[acp] in the cytosol. Trans-Octadec-2-Enoyl-[Acyl-Carrier-Protein] Reductase (EC 1.3.1.-, 1.3.1.9), encoded by ctrp:L11322_00105.
- (R)-3-Hydroxyoctanoyl-[acyl-carrier protein] <-> (2E)-Octenoyl-[acp] + H2O in the cytosol. Fatty-Acid Synthase (EC 2.3.1.85, 2.3.1.86, 4.2.1.58), encoded by ctr:CT_532.
- NADPH + H+ + (2E)-Octenoyl-[acp] <-> NADP + Octanoyl-ACP in the cytosol. Enoyl-[Acyl-Carrier-Protein] Reductase (Nadph) (N-C8:0) (EC 1.3.1.10, 1.3.1.39, 2.3.1.85), encoded by ctrp:L11322_00105.
- NAD + Octanoyl-ACP <-> NADH + H+ + (2E)-Octenoyl-[acp] in the cytosol. Trans Oct-2-Enoyl-[Acp] Reductase (EC 1.3.1.9, 2.3.1.86), encoded by ctrp:L11322_00105.
- D-3-Hydroxyhexanoyl-[acp] <-> (2E)-Hexenoyl-[acp] + H2O in the cytosol. Fatty-Acid Synthase (EC 2.3.1.85, 2.3.1.86, 4.2.1.58), encoded by ctr:CT_532.
- NADPH + H+ + (2E)-Hexenoyl-[acp] <-> NADP + Hexanoyl-ACP in the cytosol. Enoyl-[Acyl-Carrier-Protein] Reductase (Nadph) (N-C6:0) (EC 1.3.1.10, 1.3.1.39, 2.3.1.85), encoded by ctrp:L11322_00105.
- NAD + Hexanoyl-ACP <-> NADH + H+ + (2E)-Hexenoyl-[acp] in the cytosol. Trans Hex-2-Enoyl-[Acp]-Reductase (EC 1.3.1.9, 2.3.1.86), encoded by ctrp:L11322_00105.
- (R)-3-Hydroxydecanoyl-[acyl-carrier protein] <-> (2E)-Decenoyl-[acp] + H2O + H+ in the cytosol. Fatty-Acid Synthase (EC 2.3.1.85, 2.3.1.86, 4.2.1.58), encoded by ctr:CT_532.
- NAD + Decanoyl-ACP <-> NADH + 2 H+ + (2E)-Decenoyl-[acp] in the cytosol. 2enoyl-acp reductase (c10:0) (EC 1.3.1.9, 2.3.1.86), encoded by ctrp:L11322_00105.
- NADPH + 2 H+ + (2E)-Decenoyl-[acp] <-> NADP + Decanoyl-ACP in the cytosol. Enoyl-[Acyl-Carrier-Protein] Reductase (Nadph) (N-C10:0) (EC 1.3.1.10, 2.3.1.85), encoded by ctrp:L11322_00105.
- (R)-3-Hydroxybutanoyl-[acyl-carrier protein] <-> But-2-enoyl-[acyl-carrier protein] + H2O in the cytosol. Crotonoyl-[Acyl-Carrier-Protein] Hydratase (EC 4.2.1.58), encoded by ctr:CT_532.
- NAD + Butyryl-ACP <-> NADH + 2 H+ + But-2-enoyl-[acyl-carrier protein] in the cytosol. 2enoyl-acp reductase (c4:0) (EC 1.3.1.9, 2.3.1.86), encoded by ctrp:L11322_00105.
- NADPH + 2 H+ + But-2-enoyl-[acyl-carrier protein] <-> NADP + Butyryl-ACP in the cytosol. Enoyl-[Acyl-Carrier-Protein] Reductase (Nadph) (N-C4:0) (EC 1.3.1.10), encoded by ctrp:L11322_00105.
- D-3-Hydroxydodecanoyl-[acp] <-> (2E)-Dodecenoyl-[acp] + H2O in the cytosol. Fatty-Acid Synthase (EC 2.3.1.85, 2.3.1.86, 4.2.1.58), encoded by ctr:CT_532.
- NAD + Dodecanoyl-ACP <-> NADH + 2 H+ + (2E)-Dodecenoyl-[acp] in the cytosol. Trans Dodec-2-Enoyl-[Acp] Reductase (EC 1.3.1.9, 2.3.1.86), encoded by ctrp:L11322_00105.
- NADPH + 2 H+ + (2E)-Dodecenoyl-[acp] <-> NADP + Dodecanoyl-ACP in the cytosol. Enoyl-[Acyl-Carrier-Protein] Reductase (Nadph) (N-C12:0) (EC 1.3.1.10, 1.3.1.39, 2.3.1.85), encoded by ctrp:L11322_00105.
- HMA <-> (2E)-Tetradecenoyl-[acp] + H2O in the cytosol. Fatty-Acid Synthase (EC 2.3.1.85, 2.3.1.86, 4.2.1.59), encoded by ctr:CT_532.
- NAD + Myristoyl-ACP <-> NADH + 2 H+ + (2E)-Tetradecenoyl-[acp] in the cytosol. C-acyltransferase(decarboxylating, oxoacyl- and enoyl-reducing) (EC 1.3.1.9, 2.3.1.86), encoded by ctrp:L11322_00105.
- NADP + Myristoyl-ACP <-> NADPH + 2 H+ + (2E)-Tetradecenoyl-[acp] in the cytosol. C-acyltransferase(decarboxylating, oxoacyl- and enoyl-reducing and (EC 1.3.1.10, 2.3.1.85), encoded by ctrp:L11322_00105.
- R-3-hydroxypalmitoyl-acyl-carrierprotein- + 2 H+ <-> (2E)-Hexadecenoyl-[acp] + H2O in the cytosol. Fatty-Acid Synthase (EC 2.3.1.85, 2.3.1.86, 4.2.1.61), encoded by ctr:CT_532.
- NADPH + H+ + (2E)-Hexadecenoyl-[acp] <-> NADP + hexadecanoyl-acp in the cytosol. Hexadecanoyl-[Acyl-Carrier Protein:Malonyl-Coa (EC 1.3.1.10, 2.3.1.85), encoded by ctrp:L11322_00105.
- NAD + hexadecanoyl-acp <-> NADH + H+ + (2E)-Hexadecenoyl-[acp] in the cytosol. 2enoyl-acp reductase (c16:0) (EC 1.3.1.9, 2.3.1.86), encoded by ctrp:L11322_00105.